AGORA2 Fusobacterium nucleatum subsp polymorphum F0401: Arginine and proline metabolism
Organism: Fusobacterium nucleatum subsp polymorphum F0401
13 reactions and 17 genes.

- 1-Pyrroline-4-hydroxy-2-carboxylate + H2O + H+ ⇌ 2,5-Dioxopentanoate + Ammonium in the cytosol. 1-Pyrroline-4-hydroxy-2-carboxylate aminohydrolase (decyclizing) (EC 3.5.4.22), encoded by HMPREF9369_RS02050. MetaNetX MNXR93752.
- 5-Deoxyadenosine + H2O → 5-deoxyribose + Adenine in the cytosol. 5-deoxyadenosine nuclosidase, no gene assigned.
- N(2)-acetyl-L-ornithine + Carbamoyl phosphate → N-Acetyl-L-citrulline + phosphate in the cytosol. N-acetylornithine carbamoyltransferase (EC 2.1.3.9), encoded by WP_008699905.1 or WP_008699904.1. MetaNetX MNXR8742.
- S-Adenosyl-L-methionine + H+ → S-Adenosylmethioninamine + CO2 in the cytosol. Adenosylmethionine Decarboxylase (EC 4.1.1.50), no gene assigned. Rhea 15984; KEGG R00178; MetaNetX MNXR95455.
- L-arginine + H+ → agmatinium(2+) + CO2 in the cytosol. arginine decarboxylase (EC 4.1.1.19), encoded by HMPREF9369_RS09270. MetaNetX MNXR778.
- agmatinium(2+) + H2O → Putrescine + Urea in the cytosol. agmatinase (EC 3.5.3.11), no gene assigned. MetaNetX MNXR558.
- ATP + Bicarbonate + Urea → ADP + Allophanate + H+ + phosphate in the cytosol. Urea:carbon-dioxide ligase (ADP-forming), irreversible, encoded by WP_008701336.1.
- Allophanate + H2O + 3 H+ → 2 CO2 + 2 Ammonium in the cytosol. allophanate hydrolase (EC 3.5.1.54), encoded by HMPREF9369_RS09900 and HMPREF9369_RS09905. MetaNetX MNXR81667.
- creatinine + H2O + H+ ⇌ N-Methylhydantoin + Ammonium in the cytosol. Creatinine iminohydrolase, encoded by HMPREF9369_RS02040.
- 2-Oxoglutarate + erythro-4-hydroxy-L-glutamate(1-) → 4-hydroxy-2-oxoglutarate(2-) + L-glutamate in the cytosol. L-Erythro-4-Hydroxyglutamate:2-Oxoglutarate Aminotransferase (EC 2.6.1.1), encoded by HMPREF9369_RS04520 or WP_008700618.1 or HMPREF9369_RS10490 or WP_008699944.1 or HMPREF9369_RS07205 or WP_008700135.1. MetaNetX MNXR33771.
- N(2)-acetyl-L-ornithine + L-glutamate ⇌ N-acetyl-L-glutamate(2-) + Ornithine in the cytosol. ornithine transacetylase (EC 2.3.1.35), encoded by 693991.3.1548_17.peg. MetaNetX MNXR32051.
- S-Adenosyl-L-methionine + [Myeline basic protein] L-arginine ⇌ S-Adenosyl-L-homocysteine + H+ + [Myeline basic protein] N(omega)-methyl-L-arginine in the cytosol. S-Adenosyl-L-methionine:[myelin-basic-protein]-arginine N-omega methyltransferase, encoded by WP_008702444.1.
- 5-Methylthioadenosine + H2O → 5-Methylthio-D-ribose + Adenine in the cytosol. methylthioadenosine nucleosidase (EC 3.2.2.16), encoded by HMPREF9369_RS06380 and HMPREF9369_RS06380. MetaNetX MNXR3638.